1965277.0 (lanl/friendlyNets): Amino sugar and nucleotide sugar metabolism
Organism: Zoogloea sp. LCSB751
9 reactions and 7 genes.
The model file names no subsystems; reactions are grouped by the subsystem or pathway that their identifiers have in BiGG, VMH, KEGG or MetaCyc, so a group may be only a fragment of its pathway.

reaction | equation | compartment | EC | gene rule | PMID
UDP-N-acetylmuramate:NADP+ oxidoreductase | NADP + UDP-MurNAc ⇌ UDP-N-acetylglucosamine enolpyruvate + NADPH + H+ | cytosol | 1.1.1.158, 1.3.1.98 | WP_088179463.1 | -
chitobiose N-acetylglucosaminohydrolase | Chitobiose + H2O → 2 N-Acetyl-D-glucosamine | cytosol | 3.2.1.52 | WP_079435583.1 | -
Acetyl-CoA:D-glucosamine-1-phosphate N-acetyltransferase | D-Glucosamine1-phosphate + Acetyl-CoA → N-Acetyl-D-glucosamine1-phosphate + CoA + H+ | cytosol | 2.3.1.157 | WP_079434402.1 and WP_079434402.1 | -
UTP:N-acetyl-alpha-D-glucosamine-1-phosphate uridylyltransferase | UTP + N-Acetyl-D-glucosamine1-phosphate → PPi + UDP-N-acetylglucosamine | cytosol | 2.7.7.23 | WP_079434402.1 and WP_079434402.1 | -
UDP-N-acetyl-D-glucosamine 2-epimerase | H2O + UDP-N-acetylglucosamine → N-Acetyl-D-mannosamine + UDP | cytosol | 3.2.1.183, 5.1.3.14 | WP_079432557.1 | -
UDP-N-acetyl-D-glucosamine 2-epimerase | UDP-N-acetylglucosamine ⇌ UDP-N-acetyl-D-mannosamine | cytosol | 5.1.3.14 | WP_079432557.1 | -
Phosphoenolpyruvate:UDP-N-acetyl-D-glucosamine 1-carboxyvinyl-transferase | UDP-N-acetylglucosamine + Phosphoenolpyruvate → Phosphate + UDP-N-acetylglucosamine enolpyruvate | cytosol | 2.5.1.7 | WP_079432830.1 | -
UDP-N-acetyl-D-glucosamine:NAD+ 6-oxidoreductase | H2O + 2 NAD + UDP-N-acetylglucosamine ⇌ UDP-N-acetyl-D-glucosaminouronate + 2 NADH + 3 H+ | cytosol | 1.1.1.136 | WP_079433573.1 | -
D-Glucosamine 1-phosphate 1,6-phosphomutase | D-Glucosamine1-phosphate ⇌ D-Glucosamine phosphate | cytosol | 5.4.2.10 | WP_079433626.1 | -

Genes: WP_079432557.1, WP_088179463.1, WP_079432830.1, WP_079435583.1, WP_079433573.1, WP_079434402.1, WP_079433626.1